ATP biosynthesis in an organism or community that the file does not name
Subsystem of C_difficile_630 (cumbof/muODE), a genome-scale metabolic model of an organism or community that the file does not name. It holds 3 reactions and 7 genes.

- H2O + ATP => Phosphate + H+ + ADP in the cytosol. ATP phosphohydrolase (protein-secreting) (EC 7.1.2.2), encoded by NC_009089_1_3068 or NC_009089_1_3598 or NC_009089_1_1050 or NC_009089_1_2549 or NC_009089_1_3543 or NC_009089_1_3657 or NC_009089_1_3660. KEGG R00086; MetaNetX MNXR96131.
- Phosphate [cytosol] + ADP [cytosol] + 4 H+ [extracellular space] => H2O [cytosol] + 3 H+ [cytosol] + ATP [cytosol]. F(1)-ATPase (EC 7.1.2.2), encoded by NC_009089_1_3068 or NC_009089_1_3598. MetaNetX MNXR96136.
- H2O [cytosol] + 2 H+ [cytosol] + ATP [cytosol] => Phosphate [cytosol] + ADP [cytosol] + 3 H+ [extracellular space]. ATP synthase (three protons for one ATP) (EC 7.1.2.2), encoded by NC_009089_1_3068 or NC_009089_1_3598.

Genes: NC_009089_1_3068, NC_009089_1_3598, NC_009089_1_1050, NC_009089_1_2549, NC_009089_1_3543, NC_009089_1_3657, NC_009089_1_3660